Organism: Mus musculus
Category: Metabolic

Summary
A triglyceride (TG, triacylglycerol, TAG, or triacylglyceride) is an ester derived from glycerol and three fatty acids. Triglycerides are the main constituents of body fat in humans and other animals, as well as vegetable fat. They are also present in the blood to enable the bidirectional transference of adipose fat and blood glucose from the liver, and are a major component of human skin oils (Wikipedia). De novo biosynthesis of triglycerides is also known as the phosphatidic acid pathway, and it is mainly associated with the liver and adipose tissue. All membrane-localized enzymes are coloured dark green in the image. First, dihydroxyacetone phosphate (or glycerone phosphate) from glycolysis is used by the cytosolic enzyme glycerol-3-phosphate dehydrogenase [NAD(+)] to synthesize sn-glycerol 3-phosphate. Second, the mitochondrial outer membrane enzyme glycerol-3-phosphate acyltransferase esterifies an acyl-group to the sn-1 position of sn-glycerol 3-phosphate to form 1-acyl-sn-glycerol 3-phosphate (lysophosphatidic acid or LPA). The next three steps are localized to the endoplasmic reticulum membrane. The enzyme 1-acyl-sn-glycerol-3-phosphate acyltransferase converts LPA into phosphatidic acid (1,2-diacyl-sn-glycerol 3-phosphate) by esterifying an acyl-group to the sn-2 position of the glycerol backbone. Next, magnesium-dependent phosphatidate phosphatase catalyzes the conversion of phosphatidic acid into diacylglycerol. Last, the enzyme diacylglycerol O-acyltransferase synthesizes triacylglycerol from diacylglycerol and a fatty acyl-CoA.

Reactions
1. NADH + Dihydroxyacetone phosphate + Hydrogen Ion => NAD + Glycerol 3-phosphate; catalysed by Glycerol-3-phosphate dehydrogenase [NAD(+)], cytoplasmic (Gpd1)
2. Heneicosanoyl-CoA + Glycerol 3-phosphate => Coenzyme A + LPA(21:0/0:0); catalysed by Glycerol-3-phosphate acyltransferase 1, mitochondrial (Gpam)
3. Transport: LPA(21:0/0:0) [Mitochondrial Outer Membrane] => LPA(21:0/0:0) [Endoplasmic Reticulum Membrane]
4. LPA(21:0/0:0) + Decanoyl-CoA => Coenzyme A + PA(21:0/10:0); catalysed by 1-acyl-sn-glycerol-3-phosphate acyltransferase beta (Agpat2)
5. Water + PA(21:0/10:0) => DG(21:0/10:0/0:0) + Phosphate; catalysed by Phosphatidate phosphatase LPIN1 (Lpin1)
6. DG(21:0/10:0/0:0) + Decanoyl-CoA => Coenzyme A + TG(21:0/10:0/10:0); catalysed by Diacylglycerol O-acyltransferase 1 (Dgat1)

Linked pathways
Glycolysis via Dihydroxyacetone phosphate

Proteins
Diacylglycerol O-acyltransferase 1 (Dgat1, Q9Z2A7); Glycerol-3-phosphate acyltransferase 1, mitochondrial (Gpam, Q61586); Phosphatidate phosphatase LPIN1 (Lpin1, Q91ZP3); 1-acyl-sn-glycerol-3-phosphate acyltransferase beta (Agpat2, Q8K3K7); Glycerol-3-phosphate dehydrogenase [NAD(+)], cytoplasmic (Gpd1, P13707)

Metabolites
Coenzyme A; DG(21:0/10:0/0:0); Decanoyl-CoA; Dihydroxyacetone phosphate; Glycerol 3-phosphate; Heneicosanoyl-CoA; Hydrogen Ion; LPA(21:0/0:0); NAD; NADH; PA(21:0/10:0); Phosphate; TG(21:0/10:0/10:0); Water

Pathway: De Novo Triacylglycerol Biosynthesis TG(21:0/10:0/10:0) (SMP0101034, PW102074)